One subsystem of AGORA2 Escherichia coli O103H25 str CVM9340, a genome-scale metabolic model of Escherichia coli O103H25 str CVM9340, version 2.01: 4 reactions and 6 genes.

- Adenine + 5-Phospho-alpha-D-ribose 1-diphosphate => AMP + Diphosphate in the cytosol. Adenine Phosphoribosyltransferase (EC 2.4.2.7, 2.4.2.8), encoded by BD78_RS08170 or WP_000127356.1. Rhea 16612; KEGG R00190; MetaNetX MNXR95482.
- Guanine + 5-Phospho-alpha-D-ribose 1-diphosphate => GMP + Diphosphate in the cytosol. Guanine Phosphoribosyltransferase (EC 2.4.2.22, 2.4.2.7, 2.4.2.8), encoded by BD78_RS09640 or BD78_RS21035. Rhea 25427; KEGG R01229; MetaNetX MNXR100409.
- Hypoxanthine + 5-Phospho-alpha-D-ribose 1-diphosphate => IMP + Diphosphate in the cytosol. Hypoxanthine Phosphoribosyltransferase (Hypoxanthine) (EC 2.4.2.8), encoded by BD78_RS09640. Rhea 17976; KEGG R01132; MetaNetX MNXR100752.
- 5-Phospho-alpha-D-ribose 1-diphosphate + uracil => Diphosphate + UMP in the cytosol. uracil phosphoribosyltransferase (EC 2.4.2.9), encoded by unknown gene and (BD78_RS06940 or WP_001295473.1). KEGG R00966; MetaNetX MNXR105142.

Genes: BD78_RS08170, WP_000127356.1, BD78_RS09640, BD78_RS21035, BD78_RS06940, WP_001295473.1

Subsystem: Nucleotide salvage pathway